Pathway: Metabolic pathways - Enterococcus faecalis D32 (part 4 of 5)
KEGG pathway efd01100
Organism: Enterococcus faecalis D32 (Prokaryotes > Bacteria > Bacilli > Enterococcus)
Derived from the reference map by orthology, which does not show that the pathway is active here.

## Further reactions
- 1-(5'-Phosphoribosyl)-5-amino-4-imidazolecarboxamide <=> 5-Amino-4-imidazolecarboxyamide. 1-(5'-Phosphoribosyl)-5-amino-4-imidazolecarboxamide + Diphosphate <=> 5-Amino-4-imidazolecarboxyamide + 5-Phospho-alpha-D-ribose 1-diphosphate (R04378, EC 2.4.2.7). Catalysed by adenine phosphoribosyltransferase: EFD32_1423.
- Hypoxanthine <=> Adenine. Adenine + H2O <=> Hypoxanthine + Ammonia (R01244, EC 3.5.4.2). Catalysed by adenine deaminase: EFD32_1023.
- Hypoxanthine <=> Deoxyinosine. Deoxyinosine + Orthophosphate <=> Hypoxanthine + 2-Deoxy-D-ribose 1-phosphate (R02748, EC 2.4.2.1). Catalysed by purine-nucleoside phosphorylase: EFD32_0133; purine-nucleoside phosphorylase: EFD32_0134.
- IMP <=> Hypoxanthine. IMP + Diphosphate <=> Hypoxanthine + 5-Phospho-alpha-D-ribose 1-diphosphate (R01132, EC 2.4.2.8). Catalysed by hypoxanthine phosphoribosyltransferase: EFD32_0205.
- IMP <=> GMP. IMP + Ammonia + NADP+ <=> GMP + NADPH + H+ (R01134, EC 1.7.1.7). Catalysed by GMP reductase: EFD32_2046.
- Dimethylallyl diphosphate <=> tRNA containing 6-isopentenyladenosine. Dimethylallyl diphosphate + tRNA adenine <=> Diphosphate + tRNA containing 6-isopentenyladenosine (R01122, EC 2.5.1.75). Catalysed by tRNA dimethylallyltransferase: EFD32_1754.
- 3-Methyl-2-oxobutanoic acid <=> L-Valine. L-Valine + Pyruvate <=> 3-Methyl-2-oxobutanoic acid + L-Alanine (R01215, EC 2.6.1.66). Catalysed by alanine-synthesizing transaminase: EFD32_1117.
- 3-Methyl-2-oxobutanoic acid <=> [Dihydrolipoyllysine-residue (2-methylpropanoyl)transferase] S-(2-methylpropanoyl)dihydrolipoyllysine. 3-Methyl-2-oxobutanoic acid + Enzyme N6-(lipoyl)lysine <=> [Dihydrolipoyllysine-residue (2-methylpropanoyl)transferase] S-(2-methylpropanoyl)dihydrolipoyllysine + CO2 (R01701, EC 1.2.4.4). Catalysed by 2-oxoisovalerate dehydrogenase E1 component subunit alpha: EFD32_1395; 2-oxoisovalerate dehydrogenase E1 component subunit beta: EFD32_1394.
- 2-Oxobutanoate <=> Propanoyl-CoA. 2-Oxobutanoate + CoA <=> Propanoyl-CoA + Formate (R06987, EC 2.3.1.54). Catalysed by formate C-acetyltransferase: EFD32_1352.
- 2-Oxobutanoate <=> 2-(alpha-Hydroxypropyl)thiamine diphosphate. 2-Oxobutanoate + Thiamin diphosphate <=> 2-(alpha-Hydroxypropyl)thiamine diphosphate + CO2 (R10996, EC 1.2.4.4). Catalysed by 2-oxoisovalerate dehydrogenase E1 component subunit alpha: EFD32_1395; 2-oxoisovalerate dehydrogenase E1 component subunit beta: EFD32_1394.
- 2-(alpha-Hydroxypropyl)thiamine diphosphate <=> Enzyme N6-(S-propyldihydrolipoyl)lysine. 2-(alpha-Hydroxypropyl)thiamine diphosphate + Enzyme N6-(lipoyl)lysine <=> Enzyme N6-(S-propyldihydrolipoyl)lysine + Thiamin diphosphate (R10997, EC 1.2.4.4). Catalysed by 2-oxoisovalerate dehydrogenase E1 component subunit alpha: EFD32_1395; 2-oxoisovalerate dehydrogenase E1 component subunit beta: EFD32_1394.
- (S)-3-Methyl-2-oxopentanoic acid <=> [Dihydrolipoyllysine-residue (2-methylpropanoyl)transferase] S-(2-methylbutanoyl)dihydrolipoyllysine. (S)-3-Methyl-2-oxopentanoic acid + Enzyme N6-(lipoyl)lysine <=> [Dihydrolipoyllysine-residue (2-methylpropanoyl)transferase] S-(2-methylbutanoyl)dihydrolipoyllysine + CO2 (R04225, EC 1.2.4.4). Catalysed by 2-oxoisovalerate dehydrogenase E1 component subunit alpha: EFD32_1395; 2-oxoisovalerate dehydrogenase E1 component subunit beta: EFD32_1394.
- (S)-2-Methylbutanoyl-CoA <=> [Dihydrolipoyllysine-residue (2-methylpropanoyl)transferase] S-(2-methylbutanoyl)dihydrolipoyllysine. (S)-2-Methylbutanoyl-CoA + Enzyme N6-(dihydrolipoyl)lysine <=> CoA + [Dihydrolipoyllysine-residue (2-methylpropanoyl)transferase] S-(2-methylbutanoyl)dihydrolipoyllysine (R03174, EC 2.3.1.168). Catalysed by 2-oxoisovalerate dehydrogenase E2 component (dihydrolipoyl transacylase): EFD32_1393.
- D-Fructose <=> D-Fructose 6-phosphate. ATP + D-Fructose <=> ADP + D-Fructose 6-phosphate (R00760, EC 2.7.1.4). Catalysed by fructokinase: EFD32_0981.
- D-Fructose 1-phosphate <=> Glycerone phosphate. D-Fructose 1-phosphate <=> Glycerone phosphate + D-Glyceraldehyde (R02568, EC 4.1.2.13). Catalysed by fructose-bisphosphate aldolase, class II: EFD32_0975.
- D-Fructose 1-phosphate <=> D-Fructose 1,6-bisphosphate. ATP + D-Fructose 1-phosphate <=> ADP + D-Fructose 1,6-bisphosphate (R13203, EC 2.7.1.56). Catalysed by 1-phosphofructokinase: EFD32_0536.
- D-Mannose <=> D-Mannose 6-phosphate. Protein N(pi)-phospho-L-histidine + D-Mannose <=> Protein histidine + D-Mannose 6-phosphate (R02630, EC 2.7.1.191). Catalysed by mannose PTS system EIIA component: EFD32_0392, EFD32_1531, EFD32_2711, EFD32_2778; mannose PTS system EIIAB component: mptB (EFD32_0020), mptAB (EFD32_0021), EFD32_0388, EFD32_0626; mannose PTS system EIIC component: EFD32_0022, EFD32_0386, EFD32_0627, EFD32_1533, EFD32_2780; mannose PTS system EIID component: EFD32_0023, EFD32_0387, EFD32_0628, EFD32_1532, EFD32_2781.
- D-Fructose <=> D-Fructose 1-phosphate. Protein N(pi)-phospho-L-histidine + D-Fructose <=> Protein histidine + D-Fructose 1-phosphate (R03232, EC 2.7.1.202). Catalysed by fructose PTS system EIIA component: EFD32_0514, EFD32_1261; fructose PTS system EIIB component: EFD32_1260; fructose PTS system EIIBC or EIIC component: EFD32_0513, EFD32_0535, EFD32_1262.
- alpha-D-Glucose <=> beta-D-Glucose (R01602, EC 5.1.3.3). Catalysed by aldose 1-epimerase: EFD32_0766, EFD32_0879.
- beta-D-Glucose <=> beta-D-Glucose 6-phosphate. ATP + beta-D-Glucose <=> ADP + beta-D-Glucose 6-phosphate (R01600, EC 2.7.1.2). Catalysed by glucokinase: EFD32_2401.
- alpha-D-Glucose 6-phosphate <=> alpha-D-Glucose. Protein N(pi)-phospho-L-histidine + D-Glucose <=> Protein histidine + alpha-D-Glucose 6-phosphate (R02738, EC 2.7.1.199). Catalysed by sugar PTS system EIIA component: EFD32_2055; maltose/glucose PTS system EIICB component: EFD32_0028.
- CTP <=> CMP. CTP + H2O <=> CMP + Diphosphate (R00515, EC 3.6.1.-). Catalysed by nucleoside triphosphate pyrophosphatase: maf (EFD32_2737).
- Cytidine <=> Uridine. Cytidine + H2O <=> Uridine + Ammonia (R01878, EC 3.5.4.5). Catalysed by cytidine deaminase: EFD32_0125, EFD32_0481.
- Uracil <=> Cytosine. Cytosine + H2O <=> Uracil + Ammonia (R00974, EC 3.5.4.1). Catalysed by cytosine/creatinine deaminase: EFD32_0324.
- Cytidine <=> Cytosine. Cytidine + Orthophosphate <=> Cytosine + alpha-D-Ribose 1-phosphate (R02296, EC 2.4.2.2). Catalysed by pyrimidine-nucleoside phosphorylase: EFD32_0123.
- CMP <=> Cytidine. ATP + Cytidine <=> ADP + CMP (R00513, EC 2.7.1.48). Catalysed by uridine kinase: EFD32_0635.
- CMP <=> Cytidine. UTP + Cytidine <=> UDP + CMP (R00516). Catalysed by uridine kinase: EFD32_0635.
- CMP <=> Cytidine. GTP + Cytidine <=> GDP + CMP (R00517, EC 2.7.1.48). Catalysed by uridine kinase: EFD32_0635.
- CMP <=> Cytidine. dATP + Cytidine <=> dADP + CMP (R01548). Catalysed by uridine kinase: EFD32_0635.
- CMP <=> Cytidine. dGTP + Cytidine <=> dGDP + CMP (R02091). Catalysed by uridine kinase: EFD32_0635.
- CMP <=> Cytidine. dCTP + Cytidine <=> dCDP + CMP (R02371). Catalysed by uridine kinase: EFD32_0635.
- CMP <=> Cytidine. dUTP + Cytidine <=> dUDP + CMP (R02372). Catalysed by uridine kinase: EFD32_0635.
- CDP <=> CMP. ATP + CMP <=> ADP + CDP (R00512, EC 2.7.4.25). Catalysed by CMP/dCMP kinase: EFD32_1290.
- dUDP <=> dUMP. ATP + dUMP <=> ADP + dUDP (R02098, EC 2.7.4.9). Catalysed by dTMP kinase: EFD32_2378.
- dUMP <=> dCMP. dCMP + H2O <=> dUMP + Ammonia (R01663, EC 3.5.4.12). Catalysed by dCMP deaminase: EFD32_2065.
- dUTP <=> UTP. UTP + Formate <=> dUTP + CO2 + H2O (R11635, EC 1.1.98.6). Catalysed by ribonucleoside-triphosphate reductase (formate): nrdD.
- CTP <=> dCTP. CTP + Formate <=> dCTP + CO2 + H2O (R11636, EC 1.1.98.6). Catalysed by ribonucleoside-triphosphate reductase (formate): nrdD.
- Glutaconyl-1-CoA <=> Crotonoyl-CoA. Glutaconyl-1-CoA <=> Crotonoyl-CoA + CO2 (R03028, EC 1.3.8.6, 7.2.4.5). Catalysed by carboxybiotin decarboxylase: oadD.
- L-Serine <=> Dehydroalanine. L-Serine <=> Dehydroalanine + H2O (R00590, EC 4.3.1.17). Catalysed by L-serine dehydratase: EFD32_0091, EFD32_0092, sdaAB_2, EFD32_2338.
- L-Serine <=> 5,10-Methylenetetrahydromethanopterin. L-Serine + 5,6,7,8-Tetrahydromethanopterin <=> 5,10-Methylenetetrahydromethanopterin + Glycine + H2O (R09099, EC 2.1.2.1). Catalysed by glycine hydroxymethyltransferase: EFD32_2120.
- Chitin <=> N-Acetyl-D-glucosamine. Chitin + H2O <=> N-Acetyl-D-glucosamine + Chitin (R01206, EC 3.2.1.14). Catalysed by chitinase: EFD32_0296.
- Chitin <=> Chitobiose. Chitin + H2O <=> Chitobiose + Chitin (R02334, EC 3.2.1.14). Catalysed by chitinase: EFD32_0296.
- Chitobiose <=> N-Acetyl-D-glucosamine. Chitobiose + H2O <=> 2 N-Acetyl-D-glucosamine (R00022, EC 3.2.1.52). Catalysed by hexosaminidase: EFD32_0106.
- Hydroxyproline <=> L-1-Pyrroline-3-hydroxy-5-carboxylate. Hydroxyproline + NAD+ <=> L-1-Pyrroline-3-hydroxy-5-carboxylate + NADH + H+ (R03291, EC 1.5.1.2). Catalysed by pyrroline-5-carboxylate reductase: EFD32_0771, EFD32_2041.
- Hydroxyproline <=> L-1-Pyrroline-3-hydroxy-5-carboxylate. Hydroxyproline + NADP+ <=> L-1-Pyrroline-3-hydroxy-5-carboxylate + NADPH + H+ (R03293, EC 1.5.1.2). Catalysed by pyrroline-5-carboxylate reductase: EFD32_0771, EFD32_2041.
- alpha-D-Ribose 1-phosphate <=> D-Ribose 5-phosphate (R01057, EC 5.4.2.2, 5.4.2.7). Catalysed by phosphoglucomutase: EFD32_2042; phosphopentomutase: EFD32_0132.
- UMP <=> UTP. UTP + H2O <=> UMP + Diphosphate (R00662, EC 3.6.1.-). Catalysed by nucleoside triphosphate pyrophosphatase: maf.
- UMP <=> Uracil. UMP + Diphosphate <=> Uracil + 5-Phospho-alpha-D-ribose 1-diphosphate (R00966, EC 2.4.2.9). Catalysed by uracil phosphoribosyltransferase: EFD32_2119; pyrimidine operon attenuation protein / uracil phosphoribosyltransferase: EFD32_1455.
- UMP <=> Uridine. UTP + Uridine <=> UDP + UMP (R00967). Catalysed by uridine kinase: EFD32_0635.
- UMP <=> Uridine. GTP + Uridine <=> GDP + UMP (R00968, EC 2.7.1.48). Catalysed by uridine kinase: EFD32_0635.
- UMP <=> Uridine. ITP + Uridine <=> IDP + UMP (R00970). Catalysed by uridine kinase: EFD32_0635.
- UMP <=> Uridine. dGTP + Uridine <=> dGDP + UMP (R01880). Catalysed by uridine kinase: EFD32_0635.
- UMP <=> Uridine. dTTP + Uridine <=> dTDP + UMP (R02097). Catalysed by uridine kinase: EFD32_0635.
- UMP <=> Uridine. dCTP + Uridine <=> dCDP + UMP (R02327). Catalysed by uridine kinase: EFD32_0635.
- UMP <=> Uridine. dUTP + Uridine <=> dUDP + UMP (R02332). Catalysed by uridine kinase: EFD32_0635.
- Thiamin diphosphate <=> Thiamin monophosphate. Thiamin diphosphate + H2O <=> Thiamin monophosphate + Orthophosphate (R00615, EC 3.6.1.-). Catalysed by ribosome biogenesis GTPase / thiamine phosphate phosphatase: EFD32_2695.
- Thiamin diphosphate <=> Thiamin triphosphate. Thiamin diphosphate + ADP <=> Thiamin triphosphate + AMP (R11319, EC 2.7.4.3). Catalysed by adenylate kinase: EFD32_0172.
- Inositol 1-phosphate <=> myo-Inositol. Inositol 1-phosphate + H2O <=> myo-Inositol + Orthophosphate (R01185, EC 3.1.3.25). Catalysed by myo-inositol-1(or 4)-monophosphatase: EFD32_2078.
- Links Ubiquinol and Ubiquinone. 2 Ubiquinol + Oxygen + 4 H+ <=> 2 Ubiquinone + 2 H2O + 4 H+ (R11325, EC 7.1.1.7). Catalysed by cytochrome bd ubiquinol oxidase subunit I: EFD32_1717; cytochrome bd ubiquinol oxidase subunit II: EFD32_1716.
- meso-2,6-Diaminoheptanedioate <=> UDP-N-acetylmuramoyl-L-alanyl-gamma-D-glutamyl-meso-2,6-diaminopimelate. ATP + UDP-N-acetylmuramoyl-L-alanyl-D-glutamate + meso-2,6-Diaminoheptanedioate <=> ADP + Orthophosphate + UDP-N-acetylmuramoyl-L-alanyl-gamma-D-glutamyl-meso-2,6-diaminopimelate (R02788, EC 6.3.2.13). Catalysed by UDP-N-acetylmuramoyl-L-alanyl-D-glutamate--2,6-diaminopimelate ligase: EFD32_0482.
- UDP-N-acetylmuramoyl-L-alanyl-gamma-D-glutamyl-meso-2,6-diaminopimelate <=> UDP-N-acetylmuramoyl-L-alanyl-D-glutamyl-6-carboxy-L-lysyl-D-alanyl-D-alanine. ATP + UDP-N-acetylmuramoyl-L-alanyl-gamma-D-glutamyl-meso-2,6-diaminopimelate + D-Alanyl-D-alanine <=> ADP + Orthophosphate + UDP-N-acetylmuramoyl-L-alanyl-D-glutamyl-6-carboxy-L-lysyl-D-alanyl-D-alanine (R04617, EC 6.3.2.10). Catalysed by UDP-N-acetylmuramoyl-tripeptide--D-alanyl-D-alanine ligase: EFD32_0659.
- UDP-N-acetylmuramoyl-L-alanyl-D-glutamyl-6-carboxy-L-lysyl-D-alanyl-D-alanine <=> Undecaprenyl-diphospho-N-acetylmuramoyl-L-alanyl-D-glutamyl-meso-2,6-diaminopimeloyl-D-alanyl-D-alanine. UDP-N-acetylmuramoyl-L-alanyl-D-glutamyl-6-carboxy-L-lysyl-D-alanyl-D-alanine + di-trans,poly-cis-Undecaprenyl phosphate <=> UMP + Undecaprenyl-diphospho-N-acetylmuramoyl-L-alanyl-D-glutamyl-meso-2,6-diaminopimeloyl-D-alanyl-D-alanine (R05630, EC 2.7.8.13). Catalysed by phospho-N-acetylmuramoyl-pentapeptide-transferase: EFD32_0806.
- Undecaprenyl-diphospho-N-acetylmuramoyl-L-alanyl-D-glutamyl-meso-2,6-diaminopimeloyl-D-alanyl-D-alanine <=> Undecaprenyl-diphospho-N-acetylmuramoyl-(N-acetylglucosamine)-L-alanyl-D-glutamyl-meso-2,6-diaminopimeloyl-D-alanyl-D-alanine. Undecaprenyl-diphospho-N-acetylmuramoyl-L-alanyl-D-glutamyl-meso-2,6-diaminopimeloyl-D-alanyl-D-alanine + UDP-N-acetyl-alpha-D-glucosamine <=> Undecaprenyl-diphospho-N-acetylmuramoyl-(N-acetylglucosamine)-L-alanyl-D-glutamyl-meso-2,6-diaminopimeloyl-D-alanyl-D-alanine + UDP (R05032, EC 2.4.1.227). Catalysed by UDP-N-acetylglucosamine--N-acetylmuramyl-(pentapeptide) pyrophosphoryl-undecaprenol N-acetylglucosamine transferase: EFD32_0808.
- Sucrose <=> D-Glucose + D-Fructose. Sucrose + H2O <=> D-Fructose + D-Glucose (R00801, EC 3.2.1.20, 3.2.1.26). Catalysed by alpha-glucosidase: EFD32_1162, EFD32_1341; beta-fructofuranosidase: EFD32_1342.
- Cellobiose <=> D-Glucose. Cellobiose + H2O <=> 2 D-Glucose (R00306, EC 3.2.1.21). Catalysed by beta-glucosidase: EFD32_1039.
- Cellodextrin <=> Cellobiose. Cellodextrin + (n-2) H2O <=> (n-2) D-Glucose + Cellobiose (R02887, EC 3.2.1.21). Catalysed by beta-glucosidase: EFD32_1039.
- beta-D-Glucoside <=> D-Glucose. beta-D-Glucoside + H2O <=> D-Glucose + ROH (R03527, EC 3.2.1.21). Catalysed by beta-glucosidase: EFD32_1039.
- D-Glucuronolactone <=> D-Glucarate. D-Glucuronolactone + NAD+ + 2 H2O <=> D-Glucarate + NADH + H+ (R02957, EC 1.2.1.3). Catalysed by aldehyde dehydrogenase (NAD+): EFD32_0195.
- L-Xylulose <=> L-Xylulose 1-phosphate. ATP + L-Xylulose <=> ADP + L-Xylulose 1-phosphate (R01902, EC 2.7.1.5). Catalysed by rhamnulokinase: rhaB (EFD32_0364).
- L-Xylulose 1-phosphate <=> Glycolaldehyde. L-Xylulose 1-phosphate <=> Glycerone phosphate + Glycolaldehyde (R01785, EC 4.1.2.19). Catalysed by rhamnulose-1-phosphate aldolase: rhaD (EFD32_0366).
- Indole-3-acetaldehyde <=> Indole-3-acetate. Indole-3-acetaldehyde + NAD+ + H2O <=> Indole-3-acetate + NADH + H+ (R02678, EC 1.2.1.3). Catalysed by aldehyde dehydrogenase (NAD+): EFD32_0195.
- (Indol-3-yl)acetamide <=> Indole-3-acetate. (Indol-3-yl)acetamide + H2O <=> Indole-3-acetate + Ammonia (R03096, EC 3.5.1.4). Catalysed by amidase: EFD32_0554, EFD32_2563.
- 3-Hydroxyanthranilate <=> Cinnavalininate. 2 3-Hydroxyanthranilate + 4 Oxygen <=> Cinnavalininate + 2 Superoxide + 2 Hydrogen peroxide + 2 H+ (R02670, EC 1.11.1.6). Catalysed by catalase: EFD32_1337.
- Nicotinate D-ribonucleotide <=> Nicotinate. Nicotinate D-ribonucleotide + Diphosphate + ADP + Orthophosphate <=> Nicotinate + 5-Phospho-alpha-D-ribose 1-diphosphate + ATP + H2O + H+ (R01724, EC 6.3.4.21). Catalysed by nicotinate phosphoribosyltransferase: EFD32_2189.
- Nicotinate D-ribonucleoside <=> Nicotinate. Nicotinate D-ribonucleoside + Orthophosphate <=> Nicotinate + alpha-D-Ribose 1-phosphate + H+ (R02295, EC 2.4.2.1). Catalysed by purine-nucleoside phosphorylase: EFD32_0133; purine-nucleoside phosphorylase: EFD32_0134.
- NAD+ <=> NADP+. ATP + NAD+ <=> ADP + NADP+ (R00104, EC 2.7.1.23). Catalysed by NAD+ kinase: EFD32_2228.
- NAD+ <=> Nicotinamide. NAD+ + Histone N6-acetyl-L-lysine + H2O <=> Nicotinamide + Histone-L-lysine + O-Acetyl-ADP-ribose + H+ (R10633, EC 2.3.1.286). Catalysed by NAD-dependent protein deacetylase/lipoamidase: EFD32_0191.
- NAD+ <=> Nicotinamide. NAD+ + Protein N6-acetyl-L-lysine + H2O <=> Nicotinamide + Protein lysine + O-Acetyl-ADP-ribose + H+ (R10634, EC 2.3.1.286). Catalysed by NAD-dependent protein deacetylase/lipoamidase: EFD32_0191.
- dGDP <=> dGTP. dGTP + Pyruvate <=> dGDP + Phosphoenolpyruvate (R01858, EC 2.7.1.40). Catalysed by pyruvate kinase: EFD32_0859.
- dGDP <=> dGMP. ATP + dGMP <=> ADP + dGDP (R02090, EC 2.7.4.8). Catalysed by guanylate kinase: EFD32_2164, EFD32_2703.
- dCDP <=> dCMP. ATP + dCMP <=> ADP + dCDP (R01665, EC 2.7.4.25). Catalysed by CMP/dCMP kinase: EFD32_1290.
- Links Enzyme N6-(lipoyl)lysine + 4-Methyl-2-oxopentanoate and [Dihydrolipoyllysine-residue (2-methylpropanoyl)transferase] S-(3-methylbutanoyl)dihydrolipoyllysine. 4-Methyl-2-oxopentanoate + Enzyme N6-(lipoyl)lysine <=> [Dihydrolipoyllysine-residue (2-methylpropanoyl)transferase] S-(3-methylbutanoyl)dihydrolipoyllysine + CO2 (R01702, EC 1.2.4.4). Catalysed by 2-oxoisovalerate dehydrogenase E1 component subunit alpha: EFD32_1395; 2-oxoisovalerate dehydrogenase E1 component subunit beta: EFD32_1394.
- L-Alanine <=> L-Aspartate. L-Aspartate <=> L-Alanine + CO2 (R00397, EC 4.1.1.12). Catalysed by aspartate 4-decarboxylase: EFD32_0849.
- L-Alanine <=> D-Alanine (R00401, EC 5.1.1.1). Catalysed by alanine racemase: EFD32_0662.
- 2,3-Dihydroxytoluene <=> 2-Hydroxy-6-keto-2,4-heptadienoate. 2,3-Dihydroxytoluene + Oxygen <=> 2-Hydroxy-6-keto-2,4-heptadienoate (R04089, EC 1.13.11.2). Catalysed by catechol 2,3-dioxygenase: EFD32_0469, EFD32_2160.
- L-Citrulline <=> L-Arginine. L-Arginine + H2O <=> L-Citrulline + Ammonia (R00552, EC 3.5.3.6). Catalysed by arginine deiminase: EFD32_0097.
- 4-Guanidinobutanamide <=> 4-Guanidinobutanoate. 4-Guanidinobutanamide + H2O <=> 4-Guanidinobutanoate + Ammonia (R03180, EC 3.5.1.4). Catalysed by amidase: EFD32_0554, EFD32_2563.
- Pyridoxamine phosphate <=> Pyridoxamine. ATP + Pyridoxamine <=> ADP + Pyridoxamine phosphate (R02493, EC 2.7.1.35). Catalysed by pyridoxine kinase: EFD32_0147, EFD32_1625.
- D-Glucono-1,5-lactone <=> beta-D-Glucose. beta-D-Glucose + NAD+ <=> D-Glucono-1,5-lactone + NADH + H+ (R01520, EC 1.1.1.47). Catalysed by glucose 1-dehydrogenase: EFD32_2003.
- D-Glucono-1,5-lactone <=> beta-D-Glucose. beta-D-Glucose + NADP+ <=> D-Glucono-1,5-lactone + NADPH + H+ (R01521, EC 1.1.1.47). Catalysed by glucose 1-dehydrogenase: EFD32_2003.
- D-Gluconic acid <=> 6-Phospho-D-gluconate. ATP + D-Gluconic acid <=> ADP + 6-Phospho-D-gluconate (R01737, EC 2.7.1.12). Catalysed by gluconokinase: EFD32_2789.
- O-Phospho-L-serine <=> L-Cysteine. O-Phospho-L-serine + Hydrogen sulfide <=> L-Cysteine + Orthophosphate (R07274, EC 2.5.1.47). Catalysed by cysteine synthase: EFD32_0228, EFD32_1327.
- Thiamine <=> 5-(2-Hydroxyethyl)-4-methylthiazole + 4-Amino-5-hydroxymethyl-2-methylpyrimidine. Thiamine + H2O <=> 4-Amino-5-hydroxymethyl-2-methylpyrimidine + 5-(2-Hydroxyethyl)-4-methylthiazole + H+ (R02133, EC 3.5.99.2). Catalysed by thiaminase (transcriptional activator TenA): EFD32_2381.
- 4-Amino-5-aminomethyl-2-methylpyrimidine <=> 4-Amino-5-hydroxymethyl-2-methylpyrimidine. 4-Amino-5-aminomethyl-2-methylpyrimidine + H2O <=> 4-Amino-5-hydroxymethyl-2-methylpyrimidine + Ammonia (R09993, EC 3.5.99.2). Catalysed by thiaminase (transcriptional activator TenA): EFD32_2381.
- Thymine <=> Thymidine. Thymidine + Orthophosphate <=> Thymine + 2-Deoxy-D-ribose 1-phosphate (R01570, EC 2.4.2.2). Catalysed by pyrimidine-nucleoside phosphorylase: EFD32_0123.
- Thymidine <=> dTMP. ATP + Thymidine <=> ADP + dTMP (R01567, EC 2.7.1.21). Catalysed by thymidine kinase: EFD32_2124.
- dTTP <=> dTMP. dTTP + H2O <=> dTMP + Diphosphate (R11323, EC 3.6.1.-). Catalysed by nucleoside triphosphate pyrophosphatase: maf.
- Biotin <=> Biotinyl-5'-AMP. ATP + Biotin <=> Diphosphate + Biotinyl-5'-AMP (R01074, EC 6.3.4.15). Catalysed by BirA family transcriptional regulator, biotin operon repressor / biotin---[acetyl-CoA-carboxylase] ligase: EFD32_2796.
- Biotinyl-5'-AMP <=> Holo-[carboxylase]. Biotinyl-5'-AMP + Apo-[carboxylase] <=> AMP + Holo-[carboxylase] (R05145, EC 6.3.4.15). Catalysed by BirA family transcriptional regulator, biotin operon repressor / biotin---[acetyl-CoA-carboxylase] ligase: EFD32_2796.
- Allantoate <=> (S)-Ureidoglycine. Allantoate + H2O <=> (S)-Ureidoglycine + Ammonia + CO2 (R02423, EC 3.5.3.9). Catalysed by allantoate deiminase: EFD32_2576.
- (S)-Ureidoglycine <=> (S)-Ureidoglycolate. (S)-Ureidoglycine + H2O <=> (S)-Ureidoglycolate + Ammonia (R05554, EC 3.5.3.26). Catalysed by (S)-ureidoglycine aminohydrolase: EFD32_2575.
- HCO3- <=> CO2. HCO3- + H+ <=> CO2 + H2O (R10092, EC 4.2.1.1). Catalysed by carbonic anhydrase: EFD32_1445.
- (S)-Ureidoglycolate <=> Oxalureate. (S)-Ureidoglycolate + NAD+ <=> Oxalureate + NADH + H+ (R02935, EC 1.1.1.350). Catalysed by ureidoglycolate dehydrogenase (NAD+): EFD32_0322.
- (S)-Ureidoglycolate <=> Oxalureate. (S)-Ureidoglycolate + NADP+ <=> Oxalureate + NADPH + H+ (R02936, EC 1.1.1.154). Catalysed by ureidoglycolate dehydrogenase (NAD+): EFD32_0322.
- (S)-Ureidoglycine <=> Glycine. (S)-Ureidoglycine + Glyoxylate <=> Glycine + Oxalureate (R10908, EC 2.6.1.112). Catalysed by (S)-ureidoglycine---glyoxylate transaminase: EFD32_2573.
- Starch <=> Dextrin. Starch <=> Dextrin + Maltose (R02112, EC 3.2.1.133). Catalysed by cyclomaltodextrinase / maltogenic alpha-amylase / neopullulanase: EFD32_1160.
- Cyclomaltodextrin <=> Maltodextrin. Cyclomaltodextrin + H2O <=> Maltodextrin (R03122, EC 3.2.1.54). Catalysed by cyclomaltodextrinase / maltogenic alpha-amylase / neopullulanase: EFD32_1160.
- Maltodextrin <=> Maltose. Maltodextrin + H2O <=> Maltose (R11262, EC 3.2.1.133). Catalysed by cyclomaltodextrinase / maltogenic alpha-amylase / neopullulanase: EFD32_1160.
- Maltose <=> D-Glucose. Maltose + H2O <=> 2 D-Glucose (R00028, EC 3.2.1.20). Catalysed by alpha-glucosidase: EFD32_1162, EFD32_1341.
- Maltose <=> D-Glucose. Maltose + Orthophosphate <=> D-Glucose + beta-D-Glucose 1-phosphate (R01555, EC 2.4.1.8). Catalysed by maltose phosphorylase: EFD32_0768.
- S-Adenosyl-L-homocysteine <=> S-Inosyl-L-homocysteine. S-Adenosyl-L-homocysteine + H2O <=> S-Inosyl-L-homocysteine + Ammonia (R00193, EC 3.5.4.28). Catalysed by 5-methylthioadenosine/S-adenosylhomocysteine deaminase: EFD32_1024.
- Tetrahydrobiopterin <=> 7,8-Dihydrobiopterin. Tetrahydrobiopterin + NADP+ <=> 7,8-Dihydrobiopterin + NADPH + H+ (R11765, EC 1.5.1.3). Catalysed by dihydrofolate reductase: EFD32_1320.
- Naringenin <=> Naringenin 7-O-beta-D-glucoside. Naringenin 7-O-beta-D-glucoside + H2O <=> Naringenin + beta-D-Glucose (R13081, EC 3.2.1.21). Catalysed by beta-glucosidase: EFD32_1039.
- (S)-4-Hydroxymandelonitrile <=> Dhurrin. Dhurrin + H2O <=> (S)-4-Hydroxymandelonitrile + beta-D-Glucose (R10035, EC 3.2.1.21). Catalysed by beta-glucosidase: EFD32_1039.
- Reduced FMN <=> FMN. Reduced FMN + NADP+ <=> FMN + NADPH + H+ (R05706, EC 1.5.1.38). Catalysed by FMN reductase (NADPH): EFD32_0983.
- Molybdoenzyme molybdenum cofactor <=> Guanylyl molybdenum cofactor. Molybdoenzyme molybdenum cofactor + GTP <=> Guanylyl molybdenum cofactor + Diphosphate (R11581, EC 2.7.7.77). Catalysed by molybdenum cofactor guanylyltransferase: EFD32_1198.
- Molybdoenzyme molybdenum cofactor <=> Cytidylyl molybdenum cofactor. Molybdoenzyme molybdenum cofactor + CTP <=> Cytidylyl molybdenum cofactor + Diphosphate (R11582, EC 2.7.7.76). Catalysed by molybdenum cofactor cytidylyltransferase: EFD32_2138.
- Propanoate <=> Propanoyl phosphate. ATP + Propanoate <=> ADP + Propanoyl phosphate (R01353, EC 2.7.2.1). Catalysed by acetate kinase: EFD32_1638.
- D-Galactosamine 6-phosphate <=> D-Tagatose 6-phosphate. D-Galactosamine 6-phosphate + H2O <=> D-Tagatose 6-phosphate + Ammonia (R08365, EC 3.5.99.-). Catalysed by D-galactosamine 6-phosphate deaminase/isomerase: agaS (EFD32_1538).
- D-Tagatose 6-phosphate <=> D-Tagatose 1,6-bisphosphate. D-Tagatose 6-phosphate + ATP <=> D-Tagatose 1,6-bisphosphate + ADP (R03236, EC 2.7.1.11, 2.7.1.144). Catalysed by 6-phosphofructokinase 1: EFD32_0858; tagatose 6-phosphate kinase: EFD32_0425, EFD32_1536.
- D-Tagatose 1,6-bisphosphate <=> D-Glyceraldehyde 3-phosphate. D-Tagatose 1,6-bisphosphate <=> Glycerone phosphate + D-Glyceraldehyde 3-phosphate (R01069, EC 4.1.2.40). Catalysed by tagatose 1,6-diphosphate aldolase: EFD32_0426, EFD32_0515, EFD32_1537.
- D-Tagatose 6-phosphate <=> D-Tagatose 1,6-bisphosphate. CTP + D-Tagatose 6-phosphate <=> CDP + D-Tagatose 1,6-bisphosphate (R03237, EC 2.7.1.11). Catalysed by 6-phosphofructokinase 1: EFD32_0858.
- D-Tagatose 6-phosphate <=> D-Tagatose 1,6-bisphosphate. UTP + D-Tagatose 6-phosphate <=> UDP + D-Tagatose 1,6-bisphosphate (R03238, EC 2.7.1.11). Catalysed by 6-phosphofructokinase 1: EFD32_0858.
- D-Tagatose 6-phosphate <=> D-Tagatose 1,6-bisphosphate. ITP + D-Tagatose 6-phosphate <=> IDP + D-Tagatose 1,6-bisphosphate (R03239, EC 2.7.1.11). Catalysed by 6-phosphofructokinase 1: EFD32_0858.
- myo-Inositol 4-phosphate <=> myo-Inositol. myo-Inositol 4-phosphate + H2O <=> myo-Inositol + Orthophosphate (R01186, EC 3.1.3.25). Catalysed by myo-inositol-1(or 4)-monophosphatase: EFD32_2078.
- Glycerone <=> Glycerone phosphate. Phosphoenolpyruvate + Glycerone <=> Pyruvate + Glycerone phosphate (R01012, EC 2.7.1.121). Catalysed by phosphoenolpyruvate---glycerone phosphotransferase subunit DhaK: EFD32_1172; phosphoenolpyruvate---glycerone phosphotransferase subunit DhaL: EFD32_1173; phosphoenolpyruvate---glycerone phosphotransferase subunit DhaM: EFD32_1171.
- Glycerone <=> Glycerol. Glycerol + NAD+ <=> Glycerone + NADH + H+ (R01034, EC 1.1.1.6). Catalysed by glycerol dehydrogenase: EFD32_1170.
- Agmatine <=> N-Carbamoylputrescine. Agmatine + H2O <=> N-Carbamoylputrescine + Ammonia (R01416, EC 3.5.3.12). Catalysed by agmatine deiminase: EFD32_0552.
- 4-Aminobutyraldehyde <=> 4-Aminobutanoate. 4-Aminobutyraldehyde + NADP+ + H2O <=> 4-Aminobutanoate + NADPH + H+ (R01986, EC 1.2.1.3). Catalysed by aldehyde dehydrogenase (NAD+): EFD32_0195.
- 4-Aminobutyraldehyde <=> 4-Aminobutanoate. 4-Aminobutyraldehyde + NAD+ + H2O <=> 4-Aminobutanoate + NADH + H+ (R02549, EC 1.2.1.3). Catalysed by aldehyde dehydrogenase (NAD+): EFD32_0195.
- Putrescine <=> N-Acetylputrescine. Acetyl-CoA + Putrescine <=> CoA + N-Acetylputrescine (R01154, EC 2.3.1.57). Catalysed by diamine N-acetyltransferase: EFD32_0895.
- 3,4-Dihydroxymandelaldehyde <=> 3,4-Dihydroxyphenylethyleneglycol. 3,4-Dihydroxyphenylethyleneglycol + NAD+ <=> 3,4-Dihydroxymandelaldehyde + NADH + H+ (R04880, EC 1.1.1.1). Catalysed by alcohol dehydrogenase: EFD32_0104; acetaldehyde dehydrogenase / alcohol dehydrogenase: EFD32_0711.
- Creatinine <=> N-Methylhydantoin. Creatinine + H2O <=> N-Methylhydantoin + Ammonia (R02922, EC 3.5.4.21). Catalysed by cytosine/creatinine deaminase: EFD32_0324.
- 3'-Phosphoadenylyl sulfate <=> Adenylyl sulfate. 3'-Phosphoadenylyl sulfate + H2O <=> Adenylyl sulfate + Orthophosphate (R00508, EC 3.1.3.7). Catalysed by bifunctional oligoribonuclease and PAP phosphatase NrnA: EFD32_1187.
- Lactose <=> alpha-D-Glucose + D-Galactose. Lactose + H2O <=> alpha-D-Glucose + D-Galactose (R01678, EC 3.2.1.23). Catalysed by evolved beta-galactosidase subunit alpha: EFD32_2328.
- Lactose <=> Lactose 6'-phosphate. Protein N(pi)-phospho-L-histidine + Lactose <=> Protein histidine + Lactose 6'-phosphate (R04393, EC 2.7.1.207). Catalysed by lactose PTS system EIIA component: EFD32_0427; lactose PTS system EIICB component: EFD32_0428.
- Lactose 6'-phosphate <=> D-Galactose 6-phosphate. Lactose 6'-phosphate + H2O <=> beta-D-Glucose + D-Galactose 6-phosphate (R03256, EC 3.2.1.85). Catalysed by 6-phospho-beta-galactosidase: EFD32_0429.
- D-Galactose 6-phosphate <=> D-Tagatose 6-phosphate (R03240, EC 5.3.1.26). Catalysed by galactose-6-phosphate isomerase: EFD32_0423, EFD32_0424.
- Raffinose <=> Melibiose. Raffinose + H2O <=> Melibiose + D-Fructose (R02410, EC 3.2.1.26). Catalysed by beta-fructofuranosidase: EFD32_1342.
- Stachyose <=> D-Gal alpha 1->6D-Gal alpha 1->6D-Glucose. Stachyose + H2O <=> D-Gal alpha 1->6D-Gal alpha 1->6D-Glucose + D-Fructose (R03635, EC 3.2.1.26). Catalysed by beta-fructofuranosidase: EFD32_1342.
- sn-Glycerol 3-phosphate <=> Glycerone phosphate. sn-Glycerol 3-phosphate + NAD+ <=> Glycerone phosphate + NADH + H+ (R00842, EC 1.1.1.94). Catalysed by glycerol-3-phosphate dehydrogenase (NAD(P)+): EFD32_1480.
- sn-Glycerol 3-phosphate <=> Glycerone phosphate. sn-Glycerol 3-phosphate + NADP+ <=> Glycerone phosphate + NADPH + H+ (R00844, EC 1.1.1.94). Catalysed by glycerol-3-phosphate dehydrogenase (NAD(P)+): EFD32_1480.
- sn-Glycerol 3-phosphate <=> Glycerone phosphate. sn-Glycerol 3-phosphate + Oxygen <=> Glycerone phosphate + Hydrogen peroxide (R00846, EC 1.1.3.21). Catalysed by alpha-glycerophosphate oxidase: EFD32_1589.
- sn-Glycerol 3-phosphate <=> Glycerol. ATP + Glycerol <=> ADP + sn-Glycerol 3-phosphate (R00847, EC 2.7.1.30). Catalysed by glycerol kinase: EFD32_1590.
- sn-Glycerol 3-phosphate <=> 1-Acyl-sn-glycerol 3-phosphate. Acyl phosphate + sn-Glycerol 3-phosphate <=> 1-Acyl-sn-glycerol 3-phosphate + Orthophosphate (R12241, EC 2.3.1.275). Catalysed by acyl phosphate:glycerol-3-phosphate acyltransferase: plsY (EFD32_1378).
- 1,2-Diacyl-sn-glycerol <=> Phosphatidate. ATP + 1,2-Diacyl-sn-glycerol <=> ADP + Phosphatidate (R02240, EC 2.7.1.107). Catalysed by diacylglycerol kinase (ATP): EFD32_0545.
- 1,2-Diacyl-sn-glycerol <=> 3-D-Glucosyl-1,2-diacylglycerol. UDP-glucose + 1,2-Diacyl-sn-glycerol <=> UDP + 3-D-Glucosyl-1,2-diacylglycerol (R02689, EC 2.4.1.336). Catalysed by 1,2-diacylglycerol 3-beta-glucosyltransferase: EFD32_2081.
- Diglucosyldiacylglycerol <=> Glycerophosphoglycoglycerolipid. Phosphatidylglycerol + Diglucosyldiacylglycerol <=> 1,2-Diacyl-sn-glycerol + Glycerophosphoglycoglycerolipid (R05081, EC 2.7.8.20). Catalysed by lipoteichoic acid synthase: EFD32_1066, EFD32_1542.
